Geraniol degradation in Salmonella enterica subsp enterica serovar Newport str CVM 19449
Subsystem of AGORA2 Salmonella enterica subsp enterica serovar Newport str CVM 19449, a genome-scale metabolic model of Salmonella enterica subsp enterica serovar Newport str CVM 19449, version 2.01. It holds 4 reactions and 9 genes.

1. geranyl-diphosphate diphosphate-lyase [(3R)-linalool-forming]
   Geranyl diphosphate + H2O <=> (3R)-Linalool + Diphosphate  (cytosol)
   Genes: WP_000424187.1 or SEEN449_RS38460

2. geranial:NAD+ oxidoreductase
   H2O + NAD+ + trans-Citral <=> Geranic acid + 2 H+ + NADH  (cytosol)
   Genes: SEEN449_RS43330 or WP_000799940.1 or WP_001289141.1

3. 3-hydroxy-5-methylhex-4-enoyl-CoA:NAD+ oxidoreductase
   3-Hydroxy-5-methylhex-4-enoyl-CoA + NAD+ <=> 5-Methyl-3-oxo-4-hexenoyl-CoA + H+ + NADH  (cytosol)
   Genes: SEEN449_RS24235 or SEEN449_RS25055

4. 3-hydroxy-3-(4-methylpent-3-en-1-yl)glutaryl-CoA acetate-lyase
   3-Hydroxy-3-(4-methylpent-3-en-1-yl)glutaryl-CoA <=> 7-Methyl-3-oxo-6-octenoyl-CoA + Acetate  (cytosol)
   Genes: WP_001029665.1 or SEEN449_RS38060